431947.7 (emmamglass/Bacterial_Pathogens_GENRE_Database): Reactions with no subsystem
Organism: Porphyromonas gingivalis ATCC 33277
135 reactions and 115 genes.
Identifiers like hhy:Halhy_4875 are KEGG genes, often of other species, which seem to stand in for this genome's matching genes.

1. Cytochrome C Oxidase (rxn33884_c), EC 1.7.2.1, 1.9.3.1
   O2 + 4 Cytochrome c2+ + 4 H+ ⇌ 4 Cytochrome c3+ + 2 H2O  (cytosol)
   Genes: hhy:Halhy_4875 or ctes:O987_23690

2. R05511_c (rxn31706_c), EC 3.1.1.45
   cis-2-Chlorodienelactone + H2O → 2-Chloromaleylacetate + ADP  (cytosol)
   Genes: thc:TCCBUS3UF1_17280

3. diphosphate:D-fructose-6-phosphate 1-phosphotransferase (rxn31651_c), EC 2.7.1.90
   PPi + D-fructose-6-phosphate → D-fructose-1,6-bisphosphate + ADP + Phosphate  (cytosol)
   Genes: pgn:PGN_0275

4. O3-Acetyl-L-serine acetate-lyase (adding hydrogen sulfide) (rxn33241_c), EC 2.5.1.47, 2.5.1.49
   H2S2O3 + O-Acetyl-L-serine + trdrd ⇌ Acetate + Sulfite + L-Cysteine + trdox + H+  (cytosol)
   Genes: pfla:Pflav_073950

5. Hydrogen Sulfide Nadp Oxidoreductase (rxn31408_c)
   3 H2O + NADP + H2S ⇌ NADPH + 5 H+ + Sulfite  (cytosol)
   Genes: gbr:Gbro_1906 or sse:Ssed_3767

6. Protein synthesis (B. subtilis) (rxn05296_c)
   0.4928 L-Glutamate + 0.7723 Glycine + 0.5051 L-Alanine + 0.6114 L-Lysine + 0.2801 L-Aspartate + 0.3653 L-Arginine + 0.4928 L-Glutamine + 0.4091 L-Serine + 0.2145 L-Methionine + 0.1028 L-Tryptophan + 0.3329 L-Phenylalanine + 0.2097 L-Tyrosine + 0.1073 L-Cysteine + 0.6555 L-Leucine + 0.1546 L-Histidine + 0.3041 L-Proline + 0.2801 L-Asparagine + 0.5807 L-Valine + 0.3526 L-Threonine + 0.5107 L-Isoleucine ⇌ Protein  (cytosol)

7. rxn05787 (rxn05787_c)
   Protein ⇌ L-Glutamyl-tRNA-Glu  (cytosol)

8. Glutamyl-tRNA synthetase, mitochondrial (rxn13032_c)
   ATP + L-Glutamate ⇌ PPi + AMP + L-Glutamyl-tRNA-Glu  (cytosol)

9. L Glutamate Trna Glu Ligase Amp Forming (rxn31475_c)
   33 ATP + 26 L-Glutamate + 12 tRNA-Glu ⇌ 22 PPi + 43 AMP + 39 H+ + 6 L-Glutamyl-tRNA-Glu  (cytosol)

10. biotin synthase (ala-L producing) (rxn10089_c)
   L-Cysteine + Dethiobiotin → L-Alanine + 2 H+ + BIOT  (cytosol)

11. N-Acetylmuramoyl-Ala amidohydrolase (rxn02875_c), EC 3.5.1.28
   N-Acetylmuramoyl-Ala + H2O ⇌ N-Acetyl-D-muramoate + L-Alanine  (cytosol)
   Genes: afla:FHG64_01435 or pgn:PGN_1305 or cno:NT01CX_2157 or bag:Bcoa_2679 or btf:YBT020_26085 or sde:Sde_2670 or roc:HF520_02550 or eho:A9798_14935 or asb:RATSFB_0177 or pgn:PGN_1985 or asm:MOUSESFB_0218

12. aminopeptidase (met-ala) (rxn30247_c)
   L-met-L-ala + H2O ⇌ L-Alanine + L-Methionine  (cytosol)

13. Protein biosynthesis (protein_rxn)
   0.5 L-Alanine + 0.25 L-Arginine + 0.5 L-Asparagine + 0.5 L-Aspartate + 0.05 L-Cysteine + 0.25 L-Glutamine + 0.5 L-Glutamate + 0.5 Glycine + 0.05 L-Histidine + 0.5 L-Isoleucine + 0.5 L-Leucine + 0.5 L-Lysine + 0.25 L-Methionine + 0.5 L-Phenylalanine + 0.25 L-Proline + 0.5 L-Serine + 0.5 L-Threonine + 0.05 L-Tryptophan + 0.25 L-Tyrosine + 0.5 L-Valine + H2O + 20 ATP → Protein biosynthesis + 20 ADP + 20 Phosphate  (cytosol)

14. Biomass Reaction (biomass_GmNeg)
   0.4 Protein biosynthesis + 0.15 RNA transcription + 0.05 DNA replication + 0.05 Lipid + 0.2 Cofactor Pool + 20 H2O + 20 ATP → Biomass + 20 ADP + 20 Phosphate  (cytosol)

15. rxn45461_c
   ATP + L-Alanine + ACP ⇌ PPi + AMP  (cytosol)

16. Octanoyl [Acp] Sulfur Sulfurtransferase (rxn31529_c)
   2 S + S-Adenosyl-L-methionine + Octanoyl-ACP ⇌ L-Methionine + H+ + 5'-Deoxyadenosine + Lipoyl-ACP  (cytosol)
   Genes: pgn:PGN_1468

17. Protein N6 Octanoyl Lysine Sulfur Sulfurtransferase (rxn31528_c)
   S-Adenosyl-L-methionine + 2 S + Protein N6-(octanoyl)lysine ⇌ L-Methionine + H+ + 5'-Deoxyadenosine + Protein N6-(lipoyl)lysine  (cytosol)
   Genes: pgn:PGN_1468

18. rxn44344_c, EC 3.13.1.8
   H2O + S-Adenosyl-L-methionine ⇌ L-Methionine + H+ + Adenosine  (cytosol)

19. Cofactor Pool (cofactor_rxn)
   0.005 Mn2+ + 0.005 Na+ + 0.005 Ca2+ + 0.005 K+ + 0.005 Cl- + 0.005 BIOT + 0.005 PAN + 0.005 Pyridoxol + 0.005 Folate + 0.005 Nicotinamide + 0.005 ABEE + 0.005 Riboflavin + 0.005 Thiamin + 0.005 Co2+ + 0.005 Mg + 0.005 Fe2+ + 0.005 Acetyl-CoA + 0.0005 CoA + 0.0005 FAD + 0.005 NAD + 0.005 NADH + 0.005 NADP + 0.005 NADPH + 0.005 ATP + 0.005 ADP + 0.5 Phosphate + 0.005 PPi + 0.005 GTP + 0.005 GDP → Cofactor Pool  (cytosol)

20. R06200 (rxn15597_c), EC 3.2.1.4, 3.2.1.91
   2 Cellulose + H2O ⇌ CELB  (cytosol)
   Genes: aqa:D1815_18870 or gaa:HX109_09855 or aqa:D1815_18535

21. 2-oxoglutarate synthase (rxn31312_c), EC 1.2.7.3
   Succinyl-CoA + CO2 + H+ + Reducedferredoxin ⇌ CoA + 2-Oxoglutarate + Oxidizedferredoxin  (cytosol)
   Genes: pgn:PGN_1529 or pgn:PGN_1753 or pgi:PG_1813 or pbf:CFX0092_A0464 or pgt:PGTDC60_0081 or pgn:PGN_1530 or pgn:PGN_1756

22. L Proline 2 Oxoglutarate Oxygen Oxidoreductase 4 Hydroxylating (rxn31415_c)
   2 O2 + 2-Oxoglutarate + L-Proline → CO2 + Succinate + trans-4-Hydroxy-L-proline  (cytosol)

23. protoporphyrinogen oxidase (anaerobic) (rxn09180_c), EC 1.3.3.4
   3 Fumarate + ProtoporphyrinogenIX ⇌ 3 Succinate + Protoporphyrin  (cytosol)

24. Ferrochelatase, mitochondrial (rxn12990_c)
   Protoporphyrin ⇌ Heme  (cytosol)

25. hydroxyproline oxidase (rxn19918_c), EC 1.5.99.-
   2 trans-4-Hydroxy-L-proline + O2 → 2 H2O + 2 H+ + 2 3-Hydroxy-L-1-pyrroline-5-carboxylate  (cytosol)

26. L-1-Pyrroline-3-hydroxy-5-carboxylate:NAD+ oxidoreductase (rxn31682_c), EC 1.5.1.12
   3-Hydroxy-L-1-pyrroline-5-carboxylate + 2 H2O + NAD → (2S,4R)-2-amino-4-hydroxypentanedioate + NADH + ADP  (cytosol)
   Genes: pgn:PGN_1401

27. L-1-Pyrroline-3-hydroxy-5-carboxylate:NADP+ oxidoreductase (rxn31683_c), EC 1.5.1.12
   2 H2O + NADP + 3-Hydroxy-L-1-pyrroline-5-carboxylate → NADPH + ADP + (2S,4R)-2-amino-4-hydroxypentanedioate  (cytosol)
   Genes: pgn:PGN_1401

28. Udp-N-Acetyl-D-Galactosamine:D-Glucuronyl-N-Acetyl-1,3-Beta-D-Galactosaminylproteoglycan Beta-1,4-N-Acetylgalactosaminyltransferase (rxn06741_c), EC 2.4.1.175
   D-Glucuronyl-N-acetyl-1,3-beta-D-galactosaminylproteoglycan + UDP-N-acetyl-D-galactosamine ⇌ N-Acetyl-beta-D-galactosaminyl-1,4-beta-D-glucuronyl-N-acetyl-1,3- beta-D-galactosaminylproteoglycan + UDP  (cytosol)
   Genes: this:HZT40_01845

29. Dolichyl-Diphosphooligosaccharide:Protein-L-Asparagine Oligopolysaccharidotransferase (rxn06620_c), EC 2.4.1.119, 2.4.99.18
   Protein asparagine + Oligosaccharide-PP-Dol ⇌ Glycoprotein with the oligosaccharide chain attached by N-glycosyl linkage to protein L-asparagine + Dolichyl diphosphate  (cytosol)
   Genes: nvn:NVIE_025270

30. ATP:adenylylsulfate 3'-phosphotransferase (rxn03372_c), EC 2.7.1.25
   Adenylylselenate + ATP ⇌ 3'-Phosphoadenylylselenate + ADP + H+  (cytosol)
   Genes: nde:NIDE0411 or cad:Curi_c25190 or asz:ASN_3690 or noa:BKM31_10935 or bju:BJ6T_83700

31. Monocarboxylic acid amide amidohydrolase (rxn06522_c), EC 3.5.1.4
   Monocarboxylic acid amide + H2O ⇌ NH3 + Carboxylic acid  (cytosol)
   Genes: vei:Veis_0353 or lagg:B0E33_10030

32. 3'(2'),5'-BISPHOSPHATE-NUCLEOTIDASE-RXN (rxn32810_c), EC 3.1.3.7
   Adenosine 3-5-bisphosphate + H2O → Phosphate + AMP  (cytosol)
   Genes: dat:HRM2_10850 or pgn:PGN_1187

33. dTDPglucose 4-epimerase (rxn32605_c), EC 5.1.3.2
   dTDPglucose ⇌ dTDP-galactose  (cytosol)
   Genes: pgn:PGN_1886 or pgn:PGN_1614 or thb:N186_08950

34. tRNA-guanine:queuine tRNA-ribosyltransferase (rxn06485_c), EC 2.4.2.29
   Base Q + tRNA guanine ⇌ tRNA queuine + Guanine  (cytosol)
   Genes: pgn:PGN_1472 or psf:PSE_3210

35. (Deoxyribonucleotide)n:5'-phospho-(deoxyribonucleotide)m ligase (AMP-forming) (rxn15042_c), EC 6.5.1.1
   DNA 5'-phosphate + ATP ⇌ DNA + PPi + AMP  (cytosol)
   Genes: ppsy:AOC04_12150

36. (Deoxyribonucleotide)n:5'-phospho-(deoxyribonucleotide)m ligase (AMP-forming, NMN-forming) (rxn15043_c), EC 6.5.1.2
   NAD + DNA 5'-phosphate ⇌ AMP + Nicotinamide ribonucleotide + DNA  (cytosol)
   Genes: pgn:PGN_1388 or rum:CK1_05510

37. L-lysine:[tRNA(Ile2)]-cytidine34 ligase (AMP-forming) (rxn16439_c), EC 6.3.4.19
   [tRNA(Ile2)]-cytidine34 + ATP + L-Lysine ⇌ [tRNA(Ile2)]-lysidine34 + H2O + PPi + AMP  (cytosol)
   Genes: pgn:PGN_1991

38. Purine-Nucleoside:Phosphate Ribosyltransferase (rxn01684_c), EC 2.4.2.1
   Purine + Ribose 1-phosphate → Nebularine + Phosphate  (cytosol)
   Genes: pgi:PG_0558

39. L-serine:tRNASec ligase (AMP-forming) (rxn31730_c), EC 6.1.1.11
   tRNA(Sec) + ATP + L-Serine ⇌ L-Seryl-tRNA(Sec) + 2 ADP + PPi + AMP  (cytosol)
   Genes: pgn:PGN_1646

40. acyl-ACP:1-acyl-sn-glycerol-3-phosphate 2-O-acyltransferase (rxn14402_c), EC 2.3.1.51
   Acyl-[acyl-carrier protein] + 1-Acyl-sn-glycerol 3-phosphate ⇌ 1,2-diacyl-sn-glycerol 3-phosphate + ACP  (cytosol)
   Genes: pgi:PG_1249 or pca:Pcar_0644

41. glycoprotein-phosphatidylinositol phosphatidohydrolase (rxn07123_c), EC 3.1.4.50
   H2O ⇌ 1,2-diacyl-sn-glycerol 3-phosphate  (cytosol)

42. Phosphatidic acid synthase (Ecoli) (rxn10109_c)
   0.14 Hexadecenoyl-ACP + Glycerol-3-phosphate + 0.04 Myristoyl-ACP + Octadecenoyl-ACP + 0.72 Palmitoyl-ACP + 0.1 Tetradecenoyl-ACP ⇌ 1,2-diacyl-sn-glycerol 3-phosphate + 2 ACP  (cytosol)

43. Butyryl [Acyl Carrier Protein] Malonyl [Acyl Carrier Protein] C Acyltransferase Decarboxylating (rxn31461_c)
   18 H+ + 15 Butyryl-ACP + 4 Malonyl-acyl-carrierprotein- ⇌ 4 CO2 + 4 3-Oxohexanoyl-[acp] + 15 ACP  (cytosol)

44. Fatty acid biosynthesis (n-C18:2) (rxn30458_c)
   14 NADPH + 13 H+ + Acetoacetyl-ACP + 7 Malonyl-acyl-carrierprotein- ⇌ Octadecynoyl-ACP + 8 H2O + 14 NADP + 7 CO2 + 7 ACP  (cytosol)

45. rxn11310 (rxn11310_c)
   15 NADPH + 15 H+ + 8 Malonyl-acyl-carrierprotein- + Acyl-[acyl-carrier protein] ⇌ Octadecenoyl-ACP + 8 H2O + 15 NADP + 8 CO2 + 8 ACP  (cytosol)

46. rxn45209_c
   ATP + ocdca + ACP ⇌ PPi + AMP  (cytosol)

47. glycerol-3-phosphate acyltransferase (C14:0) (rxn08547_c), EC 2.3.1.15
   Glycerol-3-phosphate + Myristoyl-ACP ⇌ ACP + 1-tetradecanoyl-sn-glycerol 3-phosphate  (cytosol)

48. fatty-acyl-ACP hydrolase (rxn13267_c)
   H2O + Octadecynoyl-ACP ⇌ octadecadienoate (n-C18:2) + ACP  (cytosol)

49. 1-tetradecanoyl-sn-glycerol 3-phosphate O-acyltransferase (n-C14:0) (rxn08084_c), EC 2.3.1.51
   1-tetradecanoyl-sn-glycerol 3-phosphate + H+ + Myristoyl-ACP ⇌ 1,2-ditetradecanoyl-sn-glycerol 3-phosphate + ACP  (cytosol)

50. CDP-Diacylglycerol pyrophostatase (n-C14:0) (rxn08200_c), EC 3.6.1.26
   CDP-1,2-ditetradecanoylglycerol + H2O ⇌ 1,2-ditetradecanoyl-sn-glycerol 3-phosphate + CMP + H+  (cytosol)

51. diacylglycerol kinase (n-C14:0) (rxn08295_c), EC 2.7.1.107
   ATP + 1,2-Diacyl-sn-glycerol ditetradecanoyl ⇌ ADP + 1,2-ditetradecanoyl-sn-glycerol 3-phosphate  (cytosol)

52. phospholipase B (phosphatidylcholine), yeast-specific (rxn13382_c)
   H2O + 0.005 Lecithin ⇌ 0.05 ocdca + 0.02 Decanoate + 0.06 ddca + 0.1 Myristic acid + 0.24 octadecenoate + 0.09 octadecadienoate (n-C18:2) + 0.27 Palmitate + 0.5 Glycerophosphocholine + 0.17 hexadecenoate  (cytosol)

53. episterol ester hydrolase, yeast-specific (rxn13255_c)
   H2O + 0.01 episterol ester, yeast-specific ⇌ H+ + 0.02 Palmitate + 0.03 ocdca + 0.015 Myristic acid + 0.01 Episterol + 0.655 hexadecenoate + 0.01 hexacosanoate + 0.27 octadecenoate  (cytosol)

54. Lysophospholipase L1 (2-acylglycerophosphoglycerol, n-C18:0) (periplasm) (rxn08815_c), EC 3.1.1.5
   1-Acyl-sn-glycero-3-phosphoglycerol octadecanoyl + H2O ⇌ Glycerophosphoglycerol + H+ + ocdca  (cytosol)

55. Phospholipase A2 (phosphatidylglycerol, n-C18:0) (periplasm) (rxn09163_c), EC 3.1.1.4
   H2O + Phosphatidylglycerol dioctadecanoyl ⇌ H+ + ocdca + 1-Acyl-sn-glycero-3-phosphoglycerol octadecanoyl  (cytosol)

56. rxn11308 (rxn11308_c)
   ATP + 9 NAD + 9 CoA + 9 FAD + ocdca → 9 NADH + PPi + AMP + 9 Acetyl-CoA + 9 H+ + 9 FADH2  (cytosol)

57. b-ketoacyl synthetase (n-C16:1) (rxn10036_c)
   13 NADPH + Acetyl-CoA + 19 H+ + 7 Malonyl-CoA ⇌ hexadecenoate + 6 H2O + 13 NADP + 8 CoA + 7 CO2  (cytosol)

58. b-ketoacyl synthetase (n-C18:1) (rxn10030_c)
   15 NADPH + Acetyl-CoA + 22 H+ + 8 Malonyl-CoA ⇌ 7 H2O + 15 NADP + 9 CoA + 8 CO2 + octadecenoate  (cytosol)

59. Lysophospholipase L1 (2-acylglycerophosphotidate, n-C14:0) (periplasm) (rxn08797_c), EC 3.1.1.5
   1-tetradecanoyl-sn-glycerol 3-phosphate + H2O ⇌ H+ + Glycerol-3-phosphate + Myristic acid  (cytosol)

60. Phosphatidylglycerol synthase (n-C16:0) (rxn09111_c), EC 2.7.8.5
   Glycerol-3-phosphate + CDP-1,2-dihexadecanoylglycerol ⇌ Phosphatidylglycerophosphate dihexadecanoyl + CMP  (cytosol)

61. Lipid composition (lipid_rxn)
   0.005 Phosphatidylglycerophosphate ditetradecanoyl + 0.005 Phosphatidylglycerol dioctadecanoyl + 0.005 Phosphatidylglycerophosphate dihexadecanoyl + 0.005 Diglucosyl-1,2 dipalmitoylglycerol + 0.005 Diglucosyl-1,2 dimyristoylglycerol + 0.005 Monoglucosyl-1,2 dipalmitoylglycerol + 0.005 Monoglucosyl-1,2 dimyristoylglycerol → Lipid  (cytosol)

62. Phosphatidylglycerol synthase (n-C14:0) (rxn09109_c), EC 2.7.8.5
   Glycerol-3-phosphate + CDP-1,2-ditetradecanoylglycerol ⇌ CMP + Phosphatidylglycerophosphate ditetradecanoyl  (cytosol)

63. Diphosphate:Glycerol 1-Phosphotransferase (rxn17678_c), EC 2.7.1.79
   PPi + Glycerol ⇌ Phosphate + H+ + Glycerol-3-phosphate  (cytosol)

64. fatty acid synthase (n-C14:0) (rxn09437_c)
   2 NADPH + 3 H+ + Malonyl-CoA + ddca → H2O + 2 NADP + CoA + CO2 + Myristic acid  (cytosol)

65. 4-amino-4-deoxy-alpha-L-arabinopyranosyl ditrans,octacis-undecaprenyl phosphate:KDO2-lipid A 4-amino-4-deoxy-alpha-L-arabinopyranosyltransferase (rxn16623_c), EC 2.4.2.43
   kdo2-lipid a + Undecaprenyl phosphate alpha-L-Ara4N ⇌ alpha-Kdo-(2->4)-alpha-Kdo-(2->6)-[4-P-L-Ara4N]-lipid A + (2Z,6Z,10Z,14Z,18Z,22Z,26Z,30Z,34E,38E)-3,7,11,15,19,23,27,31,35,39,43-undecamethyltetratetraconta-2,6,10,14,18,22,26,30,34,38,42-undecaen-1-yl phosphate  (cytosol)
   Genes: stea:C0679_02385

66. Undecaprenyl Phosphate-Alpha-L-Ara4N Transferase (rxn22826_c), EC 2.4.2.43
   Lipid IV(A) + Undecaprenyl phosphate alpha-L-Ara4N ⇌ Lipid IIA + (2Z,6Z,10Z,14Z,18Z,22Z,26Z,30Z,34E,38E)-3,7,11,15,19,23,27,31,35,39,43-undecamethyltetratetraconta-2,6,10,14,18,22,26,30,34,38,42-undecaen-1-yl phosphate  (cytosol)
   Genes: stea:C0679_02385

67. Undecaprenyl Phosphate-Alpha-L-Ara4N Transferase (rxn22827_c), EC 2.4.2.43
   kdo2-lipid iva + Undecaprenyl phosphate alpha-L-Ara4N ⇌ 4'-alpha-L-Ara4N-alpha-KDO-(2->4)-alpha-KDO-(2->6)-lipid IVA + (2Z,6Z,10Z,14Z,18Z,22Z,26Z,30Z,34E,38E)-3,7,11,15,19,23,27,31,35,39,43-undecamethyltetratetraconta-2,6,10,14,18,22,26,30,34,38,42-undecaen-1-yl phosphate  (cytosol)
   Genes: stea:C0679_02385

68. UDP-glucose:ditrans,octacis-undecaprenyl-phosphate glucose phosphotransferase (rxn16485_c), EC 2.7.8.31
   (2Z,6Z,10Z,14Z,18Z,22Z,26Z,30Z,34E,38E)-3,7,11,15,19,23,27,31,35,39,43-undecamethyltetratetraconta-2,6,10,14,18,22,26,30,34,38,42-undecaen-1-yl phosphate + UDP-glucose ⇌ alpha-D-Glucopyranosyl-diphospho-ditrans,octacis-undecaprenol + UMP  (cytosol)
   Genes: pbor:BSF38_00473 or psuw:WQ53_08570

69. Minor Teichoic Acid Synthesis (N=30) (rxn05263_c)
   30 H2O + 30 UDP-glucose + 30 UDP-N-acetyl-D-galactosamine ⇌ tcam + 30 UDP + 60 H+ + 30 UMP  (cytosol)

70. TECA4S (rxn10197_c)
   H2O + 30 UDP-glucose + 30 UDP-N-acetyl-D-galactosamine ⇌ 30 UDP + 30 H+ + 30 UMP + tcam  (cytosol)

71. Starch Synthase (rxn31314_c), EC 2.4.1.21
   ADPglucose ⇌ ADP + Amylose  (cytosol)
   Genes: teu:TEU_03840 or pgn:PGN_1736 or mvc:MSVAZ_0027

72. 1,4-alpha-glucan branching enzyme / starch branching enzyme class II (SBE2-1) (rxn31229_c), EC 2.4.1.18
   2 Amylose ⇌ Starch  (cytosol)
   Genes: agi:FSB73_01095 or pgn:PGN_1772

73. [matodextrin has been excluded, C unbalanced]beta-amylase (BMY1) / 1,4-alpha-D-glucan maltohydrolase (rxn34305_c), EC 3.2.1.2
   Starch + H2O ⇌ Maltose  (cytosol)
   Genes: pgn:PGN_0427 or mtt:Ftrac_1978 or hyh:D3Y59_02700

74. Alpha-Amylase, Amy3, Putative / 1,4-Alpha-D-Glucan Glucanohydrolase, Putative (rxn31228_c), EC 3.2.1.1
   Starch ⇌ Dextrin  (cytosol)
   Genes: pgn:PGN_0427 or mtt:Ftrac_1978 or hyh:D3Y59_02700

75. ADP Glucose Pyrophosphorylase (rxn33894_c), EC 2.7.7.27
   50 ATP + 50 Glucose-1-phosphate ⇌ 50 ADP + 50 PPi + Starch  (cytosol)

76. Dihydrolipoamide Dehydrogenase (rxn38078_c), EC 1.8.1.4
   Dihydrolipoamide + NAD ⇌ NADH + H+ + Lipoamide  (cytosol)
   Genes: pgn:PGN_0826

77. 3-Methyl-2-Oxobutanoate:Lipoamide Oxidoreductase(Decarboxylating And Acceptor-2-Methylpropanoylating) (rxn30541_c), EC 1.2.4.4
   3-Methyl-2-oxobutanoate + H+ + Lipoamide → S-(2-Methylpropionyl)-dihydrolipoamide + CO2  (cytosol)
   Genes: sta:STHERM_c19760

78. 2-oxoisovalerate dehydrogenase, putative / 3-methyl-2-oxobutanoate dehydrogenase, putative / branched-chain alpha-keto acid dehydrogenase E1 alpha subunit, putative (rxn31250_c), EC 1.2.4.4
   2-Oxo-3-methylvalerate + H+ + Lipoamide ⇌ S-(2-Methylbutanoyl)-dihydrolipoamide + CO2  (cytosol)
   Genes: sta:STHERM_c19760

79. 4-Methyl-2-Oxopentanoate:[Dihydrolipoyllysine-Residue (2-Methylpropanoyl)Transferase] Lipoyllysine 2-Oxidoreductase (Decarboxylating, Acceptor-2-Methylpropanoylating) (rxn06031_c), EC 1.2.4.4
   4MOP + Lipoamide ⇌ S-(3-Methylbutanoyl)-dihydrolipoamide-E + CO2  (cytosol)
   Genes: sta:STHERM_c19760

80. NADH:(quinone-acceptor) oxidoreductase (rxn06429_c), EC 1.6.5.2
   Vitamin K + NADH + H+ ⇌ Reduced Vitamin K + NAD  (cytosol)
   Genes: cvi:CV_0290 or dwd:DSCW_49790

81. Pled (rxn26310_c), EC 2.7.7.65
   2 GTP ⇌ cdiGMP + 2 PPi + 2 H+  (cytosol)
   Genes: tjr:TherJR_1765 or des:DSOUD_1479 or arb:A9P82_06070 or msj:MSSAC_2753 or drm:Dred_1554

82. ATP:N-acetyl-D-glucosamine 1-phosphotransferase (rxn15882_c), EC 2.7.1.162
   ATP + N-Acetyl-beta-D-glucosamine ⇌ 2-acetamido-2-deoxy-1-O-phosphonato-alpha-D-glucopyranose + ADP + H+  (cytosol)
   Genes: rva:Rvan_3095

83. ATP:N-acetyl-D-hexosamine 1-phosphotransferase (rxn15880_c), EC 2.7.1.162
   N-Acetyl-D-hexosamine + ATP ⇌ 2-acetamido-2-deoxy-1-O-phosphonato-alpha-D-glucopyranose + ADP + H+  (cytosol)
   Genes: bbrj:B7017_1781

84. Acetaldehyde oxime hydro-lyase (rxn02030_c), EC 4.99.1.5
   Aldoxime ⇌ R-CN + H2O  (cytosol)
   Genes: noh:G5V57_16060

85. Melibiose Galactohydrolase (Glc-A) (rxn34775_c)
   H2O + Melibiose ⇌ Galactose + ALPHA-D-GLUCOSE  (cytosol)
   Genes: pgn:PGN_2032

86. B-Galactosidase (rxn29965_c), EC 3.2.1.108, 3.2.1.23
   Galactose + D-Glucose → LACT + H2O  (cytosol)
   Genes: alus:STSP2_02529 or pgn:PGN_1045 or pgn:PGN_0701

87. CTP: 2-C-Methyl-D-erythritol 4-phosphate cytidylyltransferase (rxn31708_c), EC 2.7.7.60
   PPi + 4--cytidine5-diphospho-2-C-methyl-D-erythritol → 2-C-methyl-D-erythritol4-phosphate + ADP + CTP  (cytosol)
   Genes: pgn:PGN_0841

88. CTP,CTP,ATP:tRNA cytidylyl,cytidylyl,adenylyltransferase (rxn16219_c), EC 2.7.7.72
   tRNA precursor + ATP + 2 CTP ⇌ tRNA with a 3' CCA end + 3 PPi  (cytosol)
   Genes: gfo:GFO_2283

89. ATP:tRNA adenylyltransferase (rxn16223_c), EC 2.7.7.72
   tRNA with a 3' CC + ATP ⇌ PPi + H+ + tRNA with a 3' CCA end  (cytosol)
   Genes: gfo:GFO_2283

90. CTP:tRNA cytidylyltransferase (rxn16220_c), EC 2.7.7.72
   CTP + tRNA precursor ⇌ tRNA with a 3' cytidine + PPi  (cytosol)
   Genes: gfo:GFO_2283

91. CTP:tRNA cytidylyltransferase (rxn16221_c), EC 2.7.7.72
   CTP + tRNA with a 3' cytidine ⇌ tRNA with a 3' CC + PPi + H+  (cytosol)
   Genes: gfo:GFO_2283

92. RNA transcription (rna_rxn)
   0.5 CTP + 0.5 UTP + 2 ATP + 0.5 GTP + H2O → RNA transcription + 2 ADP + 2 Phosphate + PPi  (cytosol)

93. R05617_c (rxn31476_c)
   37 1-4-Dihydroxy-2-naphthoate + 14 Farnesylfarnesylgeraniol ⇌ 47 2dmmq7 + 27 CO2 + 14 PPi + 135 H+  (cytosol)
   Genes: pgn:PGN_1273 or pgn:PGN_0101

94. pectate lyase family protein (rxn31234_c), EC 4.2.2.2
   H2O → 4-(4-Deoxy-alpha-D-gluc-4-enuronosyl)-D-galacturonate  (cytosol)
   Genes: fcr:HYN56_06215

95. UDP-N-acetyl-D-glucosamine:protein-O-beta-N-acetyl-D-glucosaminyl transferase (rxn16520_c), EC 2.4.1.255
   [Protein]-L-serine + UDP-N-acetylglucosamine ⇌ [Protein]-3-O-(N-acetyl-D-glucosaminyl)-L-serine + UDP  (cytosol)
   Genes: mana:MAMMFC1_02625

96. [enzyme]-S-sulfanylcysteine:tRNA-uridine sulfurtransferase(ATP-hydrolysing) (rxn14132_c), EC 2.8.1.4
   tRNA uridine + C15812 + ATP ⇌ C15811 + tRNA containing s2U + PPi + AMP  (cytosol)
   Genes: pgn:PGN_0366

97. tRNA uridine 5-carboxymethylaminomethyl modification (rxn14208_c)
   tRNA containing s2U + Glycine + 5-Formyltetrahydrofolate + AH2 ⇌ tRNA containing cnm5s2U + H2O + Tetrahydrofolate + A  (cytosol)
   Genes: ssdc:SSDC_01555 or dov:DSCO28_45740 or cbs:COXBURSA331_A2124 or bpt:Bpet5001 or pgn:PGN_1937 or cli:Clim_2373 or phy:AJ81_04495 or pgn:PGN_1062

98. Butanoyl Coa Acceptor 2 3 Oxidoreductase (rxn31413_c), EC 1.3.8.1
   Butyryl-CoA + A ⇌ Crotonyl-CoA + AH2  (cytosol)
   Genes: fnu:FN1424 or pgn:PGN_1172 or ctc:CTC_01387

99. tRNA containing 5-carboxymethylaminomethyl-2-thiouridine:oxygenoxidoreductase (rxn13976_c), EC 1.5.3.-
   tRNA containing cnm5s2U + H2O + O2 ⇌ tRNA containing 5-aminomethyl-2-thiouridine + H2O2 + Glyoxalate  (cytosol)
   Genes: lhk:LHK_00957

100. S-adenosyl-L-methionine:tRNA 5-methylaminomethyl-2-thiouridinemethyltransferase (rxn14216_c), EC 2.1.1.61
   tRNA containing 5-aminomethyl-2-thiouridine + S-Adenosyl-L-methionine ⇌ tRNA containing 5-methylaminomethyl-2-thiouridylate + S-Adenosyl-homocysteine + H+  (cytosol)
   Genes: lhk:LHK_00957

101. S-adenosyl-L-methionine:rRNA (guanine-N2-)-methyltransferase (rxn07214_c), EC 2.1.1.171, 2.1.1.172, 2.1.1.173
   rRNA + S-Adenosyl-L-methionine ⇌ rRNA containing N2-methylguanine + S-Adenosyl-homocysteine  (cytosol)
   Genes: lfb:C1X05_01270 or agf:ET445_04625 or dsf:UWK_00711 or pgn:PGN_1089 or deu:DBW_2551 or sbu:SpiBuddy_1924

102. S-Adenosyl-L-methionine:tRNA (guanine-N1-)-methyltransferase (rxn11548_c)
   S-Adenosyl-L-methionine + tRNA guanine ⇌ tRNA containing N1-methylguanine + S-Adenosyl-homocysteine + H+  (cytosol)
   Genes: pgn:PGN_1982 or htu:Htur_2749

103. Glycine/Sarcosine/Dimethylglycine N-Methyltransferase (rxn23650_c), EC 2.1.1.162
   3 S-Adenosyl-L-methionine + Glycine ⇌ BET + 3 S-Adenosyl-homocysteine + 3 H+  (cytosol)

104. Nicotinate Nucleotide Pyrophosphate Phosphoribosyltransferase Carboxylating (rxn31437_c)
   H+ + 5 PRPP + 3 Quinolinate → 13 CO + 6 PPi + 3 Nicotinate ribonucleotide  (cytosol)
   Genes: pgn:PGN_0534

105. 4-(phosphonooxy)threonine:NAD oxidoreductase (rxn11663_c), EC 1.1.1.262
   NAD + 4-(Phosphonooxy)-threonine → NADH + CO2 + 3-Amino-2-oxopropyl phosphate  (cytosol)
   Genes: pgn:PGN_2055 or rhj:HZY79_12550

106. GDP-mannose:D-Glc-beta-(1->4)-Glc-alpha-1-diphospho-ditrans,octacis-undecaprenol 3-alpha-mannosyltransferase (rxn16581_c), EC 2.4.1.252
   D-Glc-beta-(1->4)-Glc-alpha-1-diphospho-ditrans,octacis-undecaprenol + GDP-mannose ⇌ D-Man-alpha-(1->3)-D-Glc-beta-(1->4)-D-Glc-alpha-1-diphospho-ditrans,octacis-undecaprenol + GDP  (cytosol)
   Genes: hmc:HYPMC_1765

107. Atp:L-Selenomethione S-Adenosyltransferase (rxn03264_c), EC 2.5.1.6
   H2O + ATP + Selenomethionine ⇌ Se-Adenosylselenomethionine + Phosphate + PPi + H+  (cytosol)
   Genes: pgn:PGN_1827

108. Udp Glucose Nad 6 Oxidoreductase (rxn31394_c)
   H2O + NAD + UDP-glucose → NADH + 4 H+ + UDPglucuronate  (cytosol)
   Genes: pgt:PGTDC60_1069

109. Alpha-D-Glucuronate:N-Acetyl-Beta-D-Galactosaminyl-(1->4)-Beta-D-Glucuronosyl-Proteoglycan 3-Beta-Glucuronosyltransferase (rxn07241_c), EC 2.4.1.226
   N-Acetyl-beta-D-galactosaminyl-(1->4)-beta-D- glucuronosylproteoglycan + UDPglucuronate ⇌ beta-D-Glucuronosyl-(1->3)-N-acetyl-beta-D-galactosaminyl-(1->4)- beta-D-glucuronosylproteoglycan + UDP  (cytosol)
   Genes: this:HZT40_01845

110. Fadh2:Nad+ Oxidoreductase (rxn08458_c), EC 1.5.1.37
   NADH + FAD + H+ ⇌ NAD + FADH2  (cytosol)
   Genes: psil:PMA3_18105

111. Reduced-Riboflavin:Nad+ Oxidoreductase (rxn08521_c), EC 1.5.1.30, 1.5.1.41
   NADH + 2 H+ + Riboflavin ⇌ Reduced riboflavin + NAD  (cytosol)
   Genes: psil:PMA3_18105

112. myristoyl-UDP-glucosyltransferase (monoglucosyl) (rxn10281_c)
   1,2-Diacyl-sn-glycerol ditetradecanoyl + UDP-glucose ⇌ Monoglucosyl-1,2 dimyristoylglycerol + UDP  (cytosol)

113. myristoyl-UDP-glucosyltransferase (diglucosyl) (rxn10272_c)
   UDP-glucose + Monoglucosyl-1,2 dimyristoylglycerol ⇌ Diglucosyl-1,2 dimyristoylglycerol + UDP  (cytosol)

114. Glycerol Acylhydrolase (rxn31418_c)
   16 Glycerol + 33 Fatty acid ⇌ 19 Triglyceride + 33 H+  (cytosol)

115. Acyl-CoA:L-carnitine O-palmitoyltransferase (rxn05926_c), EC 2.3.1.21
   Glycerol + 3 Acyl-CoA ⇌ Triglyceride + 3 CoA  (cytosol)

116. DNA replication (dna_rxn)
   dATP + 0.5 dCTP + TTP + 0.5 dGTP + 4 ATP + H2O → DNA replication + 4 ADP + 4 Phosphate + PPi  (cytosol)

117. CDP diacylglycerol inositon 3-phosphatidyltransferase (rxn10737_c)
   CDP-1,2-dihexadecanoylglycerol + L-Inositol ⇌ CMP + H+ + 1-Phosphatidyl-myo-inositol  (cytosol)

118. phospholipase C (rxn10633_c)
   1-Phosphatidyl-myo-inositol + H2O ⇌ Inositol 1-phosphate + 1,2-Diacyl-sn-glycerol dihexadecanoyl + H+  (cytosol)

119. palmitoyl-UDP-glucosyltransferase (monoglucosyl) (rxn10280_c)
   UDP-glucose + 1,2-Diacyl-sn-glycerol dihexadecanoyl ⇌ UDP + Monoglucosyl-1,2 dipalmitoylglycerol  (cytosol)

120. palmitoyl-UDP-glucosyltransferase (diglucosyl) (rxn10271_c)
   Monoglucosyl-1,2 dipalmitoylglycerol + UDP-glucose ⇌ Diglucosyl-1,2 dipalmitoylglycerol + UDP  (cytosol)

121. rxn06477 (rxn06477_c)
   Cycloartenol ⇌ Zymosterol  (cytosol)

122. rxn03190 (rxn03190_c), EC 1.1.1.170, 1.1.1.270, 1.14.13.72
   Zymosterol + 2 CO2 → 6 NADPH + 6 O2 + 6 H+  (cytosol)

123. (3R)-3-Hydroxypalmitoyl-[acyl-carrier-protein] hydro-lyase (rxn13846_c)
   HMA ⇌ Tetradecenoyl-ACP + H2O  (cytosol)

124. Sodium Pump (rxn18910_c), EC 3.6.3.9, 7.2.2.l
   H2O [extracellular] + 3 Na+ [extracellular] + ATP [cytosol] + 2 K+ [extracellular] ⇌ ADP [cytosol] + Phosphate [cytosol] + H+ [cytosol] + 2 K+ [cytosol] + 3 Na+ [cytosol]

125. acyl-CoA:malonyl-CoA C-acyltransferase (decarboxylating, oxoacyl- (rxn05017_c), EC 2.3.1.161
   Dihydromonacolin L → 11 NADPH + S-Adenosyl-L-methionine + Acetyl-CoA + 10 H+ + 8 Malonyl-CoA  (cytosol)

126. Choline:oxygen 1-oxidoreductase (rxn00032_c), EC 1.1.3.17
   2 Choline + O2 → 2 Betaine aldehyde + 2 H2O  (cytosol)

127. (3R)-3-Hydroxypalmitoyl-[acyl-carrier-protein] hydro-lyase (rxn13840_c)
   2 H+ + R-3-hydroxypalmitoyl-acyl-carrierprotein- ⇌ H2O + Hexadecenoyl-ACP  (cytosol)

128. rxn47493_c
   NH3 + phosphoribulosylformimino-AICAR-phosphate → H2O + H+ + D-erythro-imidazol-glycerol-phosphate + AICAR  (cytosol)

129. rxn12071 (rxn12071_c)
   Cadaverine ⇌ Lupanine  (cytosol)

130. RXN-11040 (rxn28171_c)
   Selenide ⇌ Selenocysteine  (cytosol)

131. Aminotransferase (rxn11204_c)
   L-Tryptophan + 4-methylthio 2-oxobutyrate → L-Methionine + p-hydroxyphenylpyruvate  (cytosol)

132. Imidazoleglycerol-phosphate dehydratase (rxn30136_c)
   episterol ester, yeast-specific ⇌ H2O + imidazole acetol-phosphate  (cytosol)

133. rxn41598_c, EC 1.18.6.2
   12 Reduced-ferredoxins + 40 H2O + 40 ATP + N2 ⇌ 12 Oxidized-ferredoxins + 40 ADP + 40 Phosphate + 2 NH3 + 26 H+ + 3 H2  (cytosol)

134. RXN-1161 (rxn28196_c), EC 1.7.7.-
   Nitrite + 6 Reduced-ferredoxins ⇌ H2O + NH3 + 6 Oxidized-ferredoxins  (cytosol)

135. rxn40643_c, EC 1.14.14.47
   3 Reduced-flavodoxins + 4 O2 + 2 L-Arginine + 4 H+ ⇌ 3 Oxidized-flavodoxins + 4 H2O + 2 Citrulline + 2 NO  (cytosol)